Mycolic acid biosynthesis - Erwinia pyrifoliae Ep1/96
KEGG pathway epy00074
Organism: Erwinia pyrifoliae Ep1/96 (Prokaryotes > Bacteria > Enterobacteria > Erwinia)
Genes are placed on KEGG's reference pathway by orthology. The organism may not use every step.
Class: Metabolism > Lipid metabolism

Reactions:
Malonyl-CoA + Acyl-carrier protein => Malonyl-[acyl-carrier protein]. Malonyl-CoA + Acyl-carrier protein <=> CoA + Malonyl-[acyl-carrier protein] (R01626, EC 2.3.1.39). Catalysed by [acyl-carrier-protein] S-malonyltransferase: fabD (EpC_21490).
Apo-[acyl-carrier protein] => Acyl-carrier protein. CoA + Apo-[acyl-carrier protein] <=> Adenosine 3',5'-bisphosphate + Acyl-carrier protein (R01625, EC 2.7.8.7). Catalysed by holo-[acyl-carrier protein] synthase: acpS (EpC_10090); enterobactin synthetase component D / holo-[acyl-carrier protein] synthase: ngrA (EpC_13030).
